Glycerolipid metabolism in Shigella boydii
Subsystem of Shigella boydii CDC 3083-94_GCF_000020185.1.seed (wupeng1998/PEAR), a genome-scale metabolic model of Shigella boydii. It holds 3 reactions and 6 genes.
The model file names no subsystems; reactions are grouped by the subsystem or pathway that their identifiers have in BiGG, VMH, KEGG or MetaCyc, so a group may be only a fragment of its pathway.

1. glycerol:NAD+ 2-oxidoreductase (rxn00762_c0), EC 1.1.1.6
   NAD + Glycerol <-> NADH + H+ + Glycerone  (cytosol)
   Genes: WP_000374006.1

2. ATP:glycerol 3-phosphotransferase (rxn00615_c0), EC 2.7.1.30
   ATP + Glycerol -> ADP + H+ + Glycerol-3-phosphate  (cytosol)
   Genes: WP_000136795.1

3. Glycerol:NAD+ oxidoreductase (rxn00763_c0), EC 1.1.1.-, 1.1.1.1, 1.1.1.21
   NAD + Glycerol <-> NADH + H+ + D-Glyceraldehyde  (cytosol)
   Genes: WP_000357972.1 or WP_000301651.1 or WP_004988353.1 or WP_000168713.1

Genes: WP_000374006.1, WP_000136795.1, WP_000357972.1, WP_000301651.1, WP_004988353.1, WP_000168713.1